Chloroalkane and chloroalkene degradation in [Ruminococcus] sp. CAG:60 / Blautia sp. 2789STDY5608836 (metagenomic species pangenome msp_0244)
Subsystem of Gut microbiome atlas model msp_0244, a genome-scale metabolic model of [Ruminococcus] sp. CAG:60 / Blautia sp. 2789STDY5608836 (metagenomic species pangenome msp_0244). It holds 9 reactions.
The model file names no subsystems; reactions are grouped by the subsystem or pathway that their identifiers have in BiGG, VMH, KEGG or MetaCyc, so a group may be only a fragment of its pathway.

- H2O + Dutch liquid <-> H+ + Cl- + 2-Chloroethanol in the cytosol. 1,2-Dichloroethane halidohydrolase (EC 3.8.1.5), no gene assigned.
- H2O + trans-1,3-Dichloropropene <-> H+ + Cl- + trans-3-Chloro-2-propene-1-ol in the cytosol. trans-1,3-Dichloropropene chlorohydrolase (EC 3.8.1.5), no gene assigned.
- H2O + cis-1,3-Dichloropropene <-> H+ + Cl- + cis-3-Chloro-2-propene-1-ol in the cytosol. cis-1,3-Dichloropropene chlorohydrolase (EC 3.8.1.5), no gene assigned.
- NAD + cis-3-Chloro-2-propene-1-ol <-> NADH + H+ + cis-3-Chloroallyl aldehyde in the cytosol. cis-3-Chloro-2-propene-1-ol:NAD+ oxidoreductase (EC 1.1.1.1), no gene assigned.
- H2O + cis-3-Chloroallyl aldehyde -> 3 H+ + cis-3-Chloroacrylic acid in the cytosol. rxn06890 (EC 1.2.1.3), no gene assigned.
- NAD + trans-3-Chloro-2-propene-1-ol <-> NADH + H+ + 3-Chloroallyl aldehyde in the cytosol. trans-3-Chloro-2-propene-1-ol:NAD+ oxidoreductase (EC 1.1.1.1), no gene assigned.
- H2O + 3-Chloroallyl aldehyde -> 3 H+ + trans-3-Chloroacrylic acid in the cytosol. rxn03552 (EC 1.2.1.3), no gene assigned.
- H2O + NAD + 2-Chloroethanal -> NADH + 2 H+ + Chloroacetic acid in the cytosol. Chloroacetaldehyde:NAD+ oxidoreductase (EC 1.2.1.3), no gene assigned.
- H2O + ATP + H+ + Ethyne + Reducedferredoxin <-> ADP + Phosphate + Ethylene + Oxidizedferredoxin in the cytosol. rxn06926 (EC 1.18.6.1), no gene assigned.